Starch and sucrose metabolism in Lachnospiraceae bacterium sp 5 1 63FAA
Subsystem of AGORA2 Lachnospiraceae bacterium sp 5 1 63FAA, a genome-scale metabolic model of Lachnospiraceae bacterium sp 5 1 63FAA, version 2.01. It holds 13 reactions and 14 genes.
Reactions are grouped by the subsystem they have in other AGORA2 strains.

1. Amylomaltase (maltotriose) (AMALT1), EC 2.4.1.25
   Maltose + maltotriose -> D-glucose + Maltotetraose  (cytoplasm)
   Genes: 658089.3.peg.2533

2. beta-glucosidase (methyl-alpha-D-glucoside) (MADGBG), EC 3.2.1.21
   H2O + alpha-Methyl-D-glucoside <-> D-glucose + methanol  (cytoplasm)
   Genes: 658089.3.peg.258

3. beta-glucosidase (MBDGBG), EC 3.2.1.21
   H2O + beta-Methylglucoside <-> D-glucose + methanol  (cytoplasm)
   Genes: 658089.3.peg.258

4. Amylomaltase (maltotetraose) (AMALT2), EC 2.4.1.25
   Maltose + Maltotetraose -> D-glucose + maltopentaose  (cytoplasm)
   Genes: 658089.3.peg.2533

5. Amylomaltase (maltopentaose) (AMALT3), EC 2.4.1.25
   Maltose + maltopentaose -> D-glucose + Maltohexaose  (cytoplasm)
   Genes: 658089.3.peg.2533

6. Amylomaltase (maltohexaose) (AMALT4), EC 2.4.1.25
   Maltose + Maltohexaose -> D-glucose + maltoheptaose  (cytoplasm)
   Genes: 658089.3.peg.2533

7. 1,4-beta-D-Glucan glucohydrolase (BGLA), EC 3.2.1.21
   cellobiose + H2O -> 2 D-glucose  (cytoplasm)
   Genes: 658089.3.peg.258

8. beta-fructofuranosidase (FFSD), EC 3.2.1.26
   H2O + Sucrose 6-phosphate -> D-Fructose + D-Glucose 6-phosphate  (cytoplasm)
   Genes: (658089.3.peg.1153 and 658089.3.peg.2326) or (658089.3.peg.2004 and 658089.3.peg.2005 and 658089.3.peg.2008)

9. maltose-6-phosphate hydrolase (MALT6PH), EC 3.2.1.122
   H2O + Maltose 6-phosphate -> D-Glucose 6-phosphate + D-glucose  (cytoplasm)
   Genes: 658089.3.peg.1303

10. maltose O-acetyltransferase (MALTATr), EC 2.3.1.79
   Acetyl-CoA + Maltose <-> Acetyl-maltose + CoA  (cytoplasm)
   Genes: 658089.3.peg.951

11. trehalose-6-phosphate hydrolase (TRE6PH), EC 3.2.1.93
   H2O + alpha,alpha-Trehalose 6-phosphate -> D-Glucose 6-phosphate + D-glucose  (cytoplasm)
   Genes: 658089.3.peg.1519

12. Glycogen phosphorylase (GLCP3), EC 2.4.1.1
   Glycogen + H+ + phosphate <-> D-Glucose 1-phosphate + glycogen(n-1)  (cytoplasm)
   Genes: 658089.3.peg.1821 or 658089.3.peg.2965

13. Glycogen synthase ADPGlc (GLCS3), EC 2.4.1.21
   ADP alpha-D-glucoside(2-) + glycogen(n-1) <-> ADP + Glycogen  (cytoplasm)
   Genes: 658089.3.peg.1740 or 658089.3.peg.1822

Genes: 658089.3.peg.2533, 658089.3.peg.258, 658089.3.peg.1153, 658089.3.peg.2326, 658089.3.peg.2004, 658089.3.peg.2005, 658089.3.peg.2008, 658089.3.peg.1821, 658089.3.peg.2965, 658089.3.peg.1740, 658089.3.peg.1822, 658089.3.peg.1303, 658089.3.peg.951, 658089.3.peg.1519